Metabolic pathways - Clostridium tetani E88 (part 4 of 4)
KEGG pathway ctc01100
Organism: Clostridium tetani E88 (Prokaryotes > Bacteria > Clostridia > Clostridium)
The steps and any description are KEGG's general ones. This genome's genes are matched to them by orthology.

[Further reactions]
* UDP-N-acetylmuramoyl-L-alanyl-D-glutamyl-6-carboxy-L-lysyl-D-alanyl-D-alanine <=> Undecaprenyl-diphospho-N-acetylmuramoyl-L-alanyl-D-glutamyl-meso-2,6-diaminopimeloyl-D-alanyl-D-alanine. UDP-N-acetylmuramoyl-L-alanyl-D-glutamyl-6-carboxy-L-lysyl-D-alanyl-D-alanine + di-trans,poly-cis-Undecaprenyl phosphate <=> UMP + Undecaprenyl-diphospho-N-acetylmuramoyl-L-alanyl-D-glutamyl-meso-2,6-diaminopimeloyl-D-alanyl-D-alanine (R05630, EC 2.7.8.13). Catalysed by phospho-N-acetylmuramoyl-pentapeptide-transferase: CTC_01630.
* Undecaprenyl-diphospho-N-acetylmuramoyl-L-alanyl-D-glutamyl-meso-2,6-diaminopimeloyl-D-alanyl-D-alanine <=> Undecaprenyl-diphospho-N-acetylmuramoyl-(N-acetylglucosamine)-L-alanyl-D-glutamyl-meso-2,6-diaminopimeloyl-D-alanyl-D-alanine. Undecaprenyl-diphospho-N-acetylmuramoyl-L-alanyl-D-glutamyl-meso-2,6-diaminopimeloyl-D-alanyl-D-alanine + UDP-N-acetyl-alpha-D-glucosamine <=> Undecaprenyl-diphospho-N-acetylmuramoyl-(N-acetylglucosamine)-L-alanyl-D-glutamyl-meso-2,6-diaminopimeloyl-D-alanyl-D-alanine + UDP (R05032, EC 2.4.1.227). Catalysed by UDP-N-acetylglucosamine--N-acetylmuramyl-(pentapeptide) pyrophosphoryl-undecaprenol N-acetylglucosamine transferase: CTC_01743.
* D-Glucuronolactone <=> D-Glucarate. D-Glucuronolactone + NAD+ + 2 H2O <=> D-Glucarate + NADH + H+ (R02957, EC 1.2.1.3). Catalysed by aldehyde dehydrogenase (NAD+): ywdH.
* Indole-3-acetaldehyde <=> Indole-3-acetate. Indole-3-acetaldehyde + NAD+ + H2O <=> Indole-3-acetate + NADH + H+ (R02678, EC 1.2.1.3). Catalysed by aldehyde dehydrogenase (NAD+): ywdH.
* Formylanthranilate <=> Anthranilate. Formylanthranilate + H2O <=> Formate + Anthranilate (R00988, EC 3.5.1.9). Catalysed by arylformamidase: CTC_01863.
* Nicotinate D-ribonucleotide <=> Nicotinate. Nicotinate D-ribonucleotide + Diphosphate + ADP + Orthophosphate <=> Nicotinate + 5-Phospho-alpha-D-ribose 1-diphosphate + ATP + H2O + H+ (R01724, EC 6.3.4.21). Catalysed by nicotinate phosphoribosyltransferase: CTC_00983.
* Nicotinate <=> Nicotinamide. Nicotinamide + H2O <=> Nicotinate + Ammonia (R01268, EC 3.5.1.19). Catalysed by nicotinamidase/pyrazinamidase: CTC_00699.
* Nicotinate D-ribonucleotide <=> Deamino-NAD+. Deamino-NAD+ + H2O <=> AMP + Nicotinate D-ribonucleotide (R03004, EC 3.6.1.22). Catalysed by NAD+ diphosphatase: CTC_00069.
* Nicotinate D-ribonucleotide <=> Nicotinate D-ribonucleoside. Nicotinate D-ribonucleotide + H2O <=> Nicotinate D-ribonucleoside + Orthophosphate (R03346, EC 3.1.3.5). Catalysed by 5'/3'-nucleotidase: CTC_00147; 5'-nucleotidase / UDP-sugar diphosphatase: CTC_01995.
* Nicotinate D-ribonucleoside <=> Nicotinate. Nicotinate D-ribonucleoside + Orthophosphate <=> Nicotinate + alpha-D-Ribose 1-phosphate + H+ (R02295, EC 2.4.2.1). Catalysed by purine-nucleoside phosphorylase: CTC_01531; purine-nucleoside phosphorylase: CTC_01388.
* NAD+ <=> NADP+. ATP + NAD+ <=> ADP + NADP+ (R00104, EC 2.7.1.23). Catalysed by NAD+ kinase: CTC_01573.
* NAD+ <=> Nicotinamide. NAD+ + Histone N6-acetyl-L-lysine + H2O <=> Nicotinamide + Histone-L-lysine + O-Acetyl-ADP-ribose + H+ (R10633, EC 2.3.1.286). Catalysed by NAD-dependent protein deacetylase/lipoamidase: CTC_00216.
* NAD+ <=> Nicotinamide. NAD+ + Protein N6-acetyl-L-lysine + H2O <=> Nicotinamide + Protein lysine + O-Acetyl-ADP-ribose + H+ (R10634, EC 2.3.1.286). Catalysed by NAD-dependent protein deacetylase/lipoamidase: CTC_00216.
* dGDP <=> dGTP. dGTP + Pyruvate <=> dGDP + Phosphoenolpyruvate (R01858, EC 2.7.1.40). Catalysed by pyruvate kinase: CTC_02489.
* dGDP <=> dGMP. ATP + dGMP <=> ADP + dGDP (R02090, EC 2.7.4.8). Catalysed by guanylate kinase: CTC_01216.
* dCDP <=> dCMP. ATP + dCMP <=> ADP + dCDP (R01665, EC 2.7.4.25). Catalysed by CMP/dCMP kinase: CTC_01315.
* L-Alanine <=> Pyruvate. L-Alanine + NAD+ + H2O <=> Pyruvate + Ammonia + NADH + H+ (R00396, EC 1.4.1.1). Catalysed by alanine dehydrogenase: CTC_00892.
* L-Alanine <=> D-Alanine (R00401, EC 5.1.1.1). Catalysed by alanine racemase: CTC_02513.
* Indole <=> L-Tryptophan. L-Tryptophan + H2O <=> Indole + Pyruvate + Ammonia (R00673, EC 4.1.99.1). Catalysed by tryptophanase: CTC_01509.
* Pyridoxamine phosphate <=> Pyridoxamine. ATP + Pyridoxamine <=> ADP + Pyridoxamine phosphate (R02493, EC 2.7.1.35). Catalysed by pyridoxine kinase: CTC_00497.
* O-Phospho-L-serine <=> L-Cysteine. O-Phospho-L-serine + Hydrogen sulfide <=> L-Cysteine + Orthophosphate (R07274, EC 2.5.1.47). Catalysed by cysteine synthase: CTC_01343.
* Thymine <=> Thymidine. Thymidine + Orthophosphate <=> Thymine + 2-Deoxy-D-ribose 1-phosphate (R01570, EC 2.4.2.2). Catalysed by pyrimidine-nucleoside phosphorylase: CTC_01993.
* Thymidine <=> dTMP. ATP + Thymidine <=> ADP + dTMP (R01567, EC 2.7.1.21). Catalysed by thymidine kinase: CTC_00298.
* dTTP <=> dTMP. dTTP + H2O <=> dTMP + Diphosphate (R11323, EC 3.6.1.-). Catalysed by nucleoside triphosphate pyrophosphatase: CTC_02076.
* Thymidine <=> dTMP. dTMP + H2O <=> Thymidine + Orthophosphate (R01569, EC 3.1.3.5). Catalysed by 5'/3'-nucleotidase: CTC_00147; 5'-nucleotidase / UDP-sugar diphosphatase: CTC_01995.
* 7,8-Diaminononanoate <=> 8-Amino-7-(carboxyamino)nonanoate. 7,8-Diaminononanoate + CO2 <=> 8-Amino-7-(carboxyamino)nonanoate (R12933, EC 6.3.3.3). Catalysed by dethiobiotin synthetase: CTC_01860.
* Biotin <=> Biotinyl-5'-AMP. ATP + Biotin <=> Diphosphate + Biotinyl-5'-AMP (R01074, EC 6.3.4.15). Catalysed by BirA family transcriptional regulator, biotin operon repressor / biotin---[acetyl-CoA-carboxylase] ligase: birA (CTC_00852).
* Biotinyl-5'-AMP <=> Holo-[carboxylase]. Biotinyl-5'-AMP + Apo-[carboxylase] <=> AMP + Holo-[carboxylase] (R05145, EC 6.3.4.15). Catalysed by BirA family transcriptional regulator, biotin operon repressor / biotin---[acetyl-CoA-carboxylase] ligase: birA.
* S-Adenosyl-L-homocysteine <=> S-Inosyl-L-homocysteine. S-Adenosyl-L-homocysteine + H2O <=> S-Inosyl-L-homocysteine + Ammonia (R00193, EC 3.5.4.28). Catalysed by 5-methylthioadenosine/S-adenosylhomocysteine deaminase: CTC_02226.
* L-2,4-Diaminobutanoate <=> 1,3-Diaminopropane. L-2,4-Diaminobutanoate <=> 1,3-Diaminopropane + CO2 (R07650, EC 4.1.1.86). Catalysed by L-2,4-diaminobutyrate decarboxylase: CTC_01827.
* Molybdoenzyme molybdenum cofactor <=> Cytidylyl molybdenum cofactor. Molybdoenzyme molybdenum cofactor + CTP <=> Cytidylyl molybdenum cofactor + Diphosphate (R11582, EC 2.7.7.76). Catalysed by molybdenum cofactor cytidylyltransferase: CTC_02472.
* Propanoate <=> Propanoyl-CoA. Acetyl-CoA + Propanoate <=> Acetate + Propanoyl-CoA (R00928, EC 2.8.3.1). Catalysed by propionate CoA-transferase: CTC_00478, CTC_00708.
* Propanoate <=> Propanoyl phosphate. ATP + Propanoate <=> ADP + Propanoyl phosphate (R01353, EC 2.7.2.1). Catalysed by acetate kinase: CTC_01240.
* D-Tagatose 6-phosphate <=> D-Tagatose 1,6-bisphosphate. D-Tagatose 6-phosphate + ATP <=> D-Tagatose 1,6-bisphosphate + ADP (R03236, EC 2.7.1.11). Catalysed by 6-phosphofructokinase 1: CTC_02490.
* D-Tagatose 6-phosphate <=> D-Tagatose 1,6-bisphosphate. CTP + D-Tagatose 6-phosphate <=> CDP + D-Tagatose 1,6-bisphosphate (R03237, EC 2.7.1.11). Catalysed by 6-phosphofructokinase 1: CTC_02490.
* D-Tagatose 6-phosphate <=> D-Tagatose 1,6-bisphosphate. UTP + D-Tagatose 6-phosphate <=> UDP + D-Tagatose 1,6-bisphosphate (R03238, EC 2.7.1.11). Catalysed by 6-phosphofructokinase 1: CTC_02490.
* D-Tagatose 6-phosphate <=> D-Tagatose 1,6-bisphosphate. ITP + D-Tagatose 6-phosphate <=> IDP + D-Tagatose 1,6-bisphosphate (R03239, EC 2.7.1.11). Catalysed by 6-phosphofructokinase 1: CTC_02490.
* Glycerone <=> Glycerone phosphate. Phosphoenolpyruvate + Glycerone <=> Pyruvate + Glycerone phosphate (R01012, EC 2.7.1.121). Catalysed by phosphoenolpyruvate---glycerone phosphotransferase subunit DhaK: CTC_01762; phosphoenolpyruvate---glycerone phosphotransferase subunit DhaL: CTC_01761; phosphoenolpyruvate---glycerone phosphotransferase subunit DhaM: CTC_01760.
* Glycerone <=> Glycerol. Glycerol + NAD+ <=> Glycerone + NADH + H+ (R01034, EC 1.1.1.6). Catalysed by glycerol dehydrogenase: CTC_00596.
* 4-Aminobutyraldehyde <=> 4-Aminobutanoate. 4-Aminobutyraldehyde + NADP+ + H2O <=> 4-Aminobutanoate + NADPH + H+ (R01986, EC 1.2.1.3). Catalysed by aldehyde dehydrogenase (NAD+): ywdH.
* 4-Aminobutyraldehyde <=> 4-Aminobutanoate. 4-Aminobutyraldehyde + NAD+ + H2O <=> 4-Aminobutanoate + NADH + H+ (R02549, EC 1.2.1.3). Catalysed by aldehyde dehydrogenase (NAD+): ywdH.
* 5-Hydroxy-N-formylkynurenine <=> 5-Hydroxykynurenine. 5-Hydroxy-N-formylkynurenine + H2O <=> 5-Hydroxykynurenine + Formate (R04911, EC 3.5.1.9). Catalysed by arylformamidase: CTC_01863.
* 3,4-Dihydroxymandelaldehyde <=> 3,4-Dihydroxyphenylethyleneglycol. 3,4-Dihydroxyphenylethyleneglycol + NAD+ <=> 3,4-Dihydroxymandelaldehyde + NADH + H+ (R04880, EC 1.1.1.1). Catalysed by acetaldehyde dehydrogenase / alcohol dehydrogenase: CTC_01366.
* Creatinine <=> Creatine. Creatinine + H2O <=> Creatine (R01884, EC 3.5.2.10). Catalysed by creatinine amidohydrolase: CTC_01884.
* Creatinine <=> N-Methylhydantoin. Creatinine + H2O <=> N-Methylhydantoin + Ammonia (R02922, EC 3.5.4.21). Catalysed by cytosine/creatinine deaminase: CTC_01883.
* 3'-Phosphoadenylyl sulfate <=> Adenylyl sulfate. 3'-Phosphoadenylyl sulfate + H2O <=> Adenylyl sulfate + Orthophosphate (R00508, EC 3.1.3.7). Catalysed by bifunctional oligoribonuclease and PAP phosphatase NrnA: mgpA (CTC_01277).
* sn-Glycerol 3-phosphate <=> Glycerone phosphate. sn-Glycerol 3-phosphate + NAD+ <=> Glycerone phosphate + NADH + H+ (R00842, EC 1.1.1.94). Catalysed by glycerol-3-phosphate dehydrogenase (NAD(P)+): CTC_01139.
* sn-Glycerol 3-phosphate <=> Glycerone phosphate. sn-Glycerol 3-phosphate + NADP+ <=> Glycerone phosphate + NADPH + H+ (R00844, EC 1.1.1.94). Catalysed by glycerol-3-phosphate dehydrogenase (NAD(P)+): CTC_01139.
* sn-Glycerol 3-phosphate <=> Glycerol. ATP + Glycerol <=> ADP + sn-Glycerol 3-phosphate (R00847, EC 2.7.1.30). Catalysed by glycerol kinase: CTC_01758, CTC_02462.
* sn-Glycerol 3-phosphate <=> Glycerone phosphate. sn-Glycerol 3-phosphate + FAD <=> Glycerone phosphate + FADH2 (R00848, EC 1.1.5.3). Catalysed by glycerol-3-phosphate dehydrogenase: CTC_01808, CTC_02436.
* 1,2-Diacyl-sn-glycerol <=> Phosphatidate. ATP + 1,2-Diacyl-sn-glycerol <=> ADP + Phosphatidate (R02240, EC 2.7.1.107). Catalysed by diacylglycerol kinase (ATP): CTC_02020.
* 1,2-Diacyl-sn-glycerol <=> 3-D-Glucosyl-1,2-diacylglycerol. UDP-glucose + 1,2-Diacyl-sn-glycerol <=> UDP + 3-D-Glucosyl-1,2-diacylglycerol (R02689, EC 2.4.1.315). Catalysed by processive 1,2-diacylglycerol beta-glucosyltransferase: CTC_00289.
* 3-D-Glucosyl-1,2-diacylglycerol <=> Diglucosyldiacylglycerol. 3-D-Glucosyl-1,2-diacylglycerol + UDP-glucose <=> Diglucosyldiacylglycerol + UDP (R04377, EC 2.4.1.315). Catalysed by processive 1,2-diacylglycerol beta-glucosyltransferase: CTC_00289.
* Diglucosyldiacylglycerol <=> Glycerophosphoglycoglycerolipid. Phosphatidylglycerol + Diglucosyldiacylglycerol <=> 1,2-Diacyl-sn-glycerol + Glycerophosphoglycoglycerolipid (R05081, EC 2.7.8.20). Catalysed by lipoteichoic acid synthase: CTC_00539, CTC_01028, CTC_01943.
* alpha-Kojibiosyldiacylglycerol <=> Glycerophosphoglycoglycerolipid. Phosphatidylglycerol + alpha-Kojibiosyldiacylglycerol <=> 1,2-Diacyl-sn-glycerol + Glycerophosphoglycoglycerolipid (R10849, EC 2.7.8.20). Catalysed by lipoteichoic acid synthase: CTC_00539, CTC_01028, CTC_01943.
* Ethanolamine <=> Acetaldehyde. Ethanolamine <=> Acetaldehyde + Ammonia (R00749, EC 4.3.1.7). Catalysed by ethanolamine ammonia-lyase large subunit: CTC_02176; ethanolamine ammonia-lyase small subunit: CTC_02175; ethanolamine utilization protein EutA: eutA (CTC_02177).
* CDP-diacylglycerol <=> Phosphatidylglycerophosphate. CDP-diacylglycerol + sn-Glycerol 3-phosphate <=> CMP + Phosphatidylglycerophosphate (R01801, EC 2.7.8.5). Catalysed by CDP-diacylglycerol---glycerol-3-phosphate 3-phosphatidyltransferase: CTC_01288.
* CDP-diacylglycerol + Phosphatidylglycerol <=> Cardiolipin. Phosphatidylglycerol + CDP-diacylglycerol <=> Cardiolipin + CMP (R02030, EC 2.7.8.41). Catalysed by cardiolipin synthase (CMP-forming): CTC_00117.
* Cardiolipin <=> Phosphatidylglycerol. 2 Phosphatidylglycerol <=> Cardiolipin + Glycerol (R07390, EC 2.7.8.-). Catalysed by cardiolipin synthase A/B: CTC_00061.
* D-Glucose 6-phosphate <=> D-Glucose. ATP + D-Glucose <=> ADP + D-Glucose 6-phosphate (R00299, EC 2.7.1.2). Catalysed by glucokinase: CTC_00230.
* D-Glucose 6-phosphate <=> D-Fructose 6-phosphate (R00771, EC 5.3.1.9). Catalysed by glucose-6-phosphate isomerase: CTC_02404.
* Cys-Gly <=> Glycine + L-Cysteine. Cys-Gly + H2O <=> L-Cysteine + Glycine (R00899, EC 3.4.11.1, 3.4.13.-). Catalysed by leucyl aminopeptidase: CTC_01866; dipeptidase D: CTC_02317.
* R-S-Cysteinylglycine <=> S-Substituted L-cysteine. R-S-Cysteinylglycine + H2O <=> S-Substituted L-cysteine + Glycine (R04951, EC 3.4.11.1, 3.4.13.-). Catalysed by leucyl aminopeptidase: CTC_01866; dipeptidase D: CTC_02317.
* L-Fuculose 1-phosphate <=> Glycerone phosphate. L-Fuculose 1-phosphate <=> Glycerone phosphate + (S)-Lactaldehyde (R02262, EC 4.1.2.17). Catalysed by L-fuculose-phosphate aldolase: CTC_00944.
* Nitroalkane <=> Nitrite. Ethylnitronate + Oxygen + Reduced FMN <=> Acetaldehyde + Nitrite + FMN + H2O (R00025, EC 1.13.12.16). Catalysed by nitronate monooxygenase: CTC_00125.
* L-Asparagine <=> L-Aspartate. ATP + L-Aspartate + Ammonia <=> AMP + Diphosphate + L-Asparagine (R00483, EC 6.3.1.1). Catalysed by aspartate--ammonia ligase: CTC_00781.
* L-Asparagine <=> L-Aspartate. L-Asparagine + H2O <=> L-Aspartate + Ammonia (R00485, EC 3.5.1.1). Catalysed by L-asparaginase: CTC_01877.
* ITP <=> IMP. ITP + H2O <=> IMP + Diphosphate (R00720, EC 3.6.1.66). Catalysed by XTP/dITP diphosphohydrolase: CTC_02388.
* Ethanol <=> Acetaldehyde. Ethanol + NAD+ <=> Acetaldehyde + NADH + H+ (R00754, EC 1.1.1.1). Catalysed by acetaldehyde dehydrogenase / alcohol dehydrogenase: CTC_01366.
* D-Ribose <=> D-Ribose 5-phosphate. ATP + D-Ribose <=> ADP + D-Ribose 5-phosphate (R01051, EC 2.7.1.15). Catalysed by ribokinase: CTC_00909, CTC_02352.
* ADP-ribose <=> D-Ribose 5-phosphate. ADP-ribose + H2O <=> AMP + D-Ribose 5-phosphate (R01054, EC 3.6.1.13, 3.6.1.-). Catalysed by ADP-ribose diphosphatase: mutT (CTC_01035).
* Histamine <=> L-Histidine. L-Histidine <=> Histamine + CO2 (R01167, EC 4.1.1.22). Catalysed by histidine decarboxylase: CTC_01478.
* Butanal <=> Butanoyl-CoA. Butanal + CoA + NAD+ <=> Butanoyl-CoA + NADH + H+ (R01172, EC 1.2.1.10). Catalysed by acetaldehyde dehydrogenase (acetylating): CTC_01441, eutE; acetaldehyde dehydrogenase / alcohol dehydrogenase: CTC_01366.
* Butanoylphosphate <=> Butanoyl-CoA. Butanoyl-CoA + Orthophosphate <=> CoA + Butanoylphosphate (R01174, EC 2.3.1.19). Catalysed by phosphate butyryltransferase: CTC_02546.
* O-Acetyl-L-homoserine <=> L-Homocysteine. O-Acetyl-L-homoserine + Hydrogen sulfide <=> L-Homocysteine + Acetate (R01287, EC 2.5.1.49). Catalysed by O-acetylhomoserine (thiol)-lyase: CTC_01153.
* 5-Methylcytosine <=> Thymine. 5-Methylcytosine + H2O <=> Thymine + Ammonia (R01411, EC 3.5.4.1). Catalysed by cytosine/creatinine deaminase: CTC_01883.
* Cob(I)alamin <=> Cobamide coenzyme. ATP + Cob(I)alamin <=> Triphosphate + Cobamide coenzyme (R01492, EC 2.5.1.154, 2.5.1.17). Catalysed by ethanolamine utilization cobalamin adenosyltransferase: CTC_02171; cob(I)alamin adenosyltransferase: CTC_00744, CTC_00746.
* Deoxycytidine <=> dCMP. dCMP + H2O <=> Deoxycytidine + Orthophosphate (R01664, EC 3.1.3.5). Catalysed by 5'/3'-nucleotidase: CTC_00147; 5'-nucleotidase / UDP-sugar diphosphatase: CTC_01995.
* Butanoylphosphate <=> Butanoic acid. ATP + Butanoic acid <=> ADP + Butanoylphosphate (R01688, EC 2.7.2.7). Catalysed by butyrate kinase: CTC_02545.
* (R)-S-Lactoylglutathione <=> (R)-Lactate. (R)-S-Lactoylglutathione + H2O <=> Glutathione + (R)-Lactate (R01736, EC 3.1.2.6). Catalysed by hydroxyacylglutathione hydrolase: CTC_02196.
* O-Acetyl-L-homoserine <=> L-Homoserine. Acetyl-CoA + L-Homoserine <=> CoA + O-Acetyl-L-homoserine (R01776, EC 2.3.1.31). Catalysed by homoserine O-succinyltransferase/O-acetyltransferase: CTC_01152.
* O-Acetyl-L-homoserine <=> L-Homocysteine. O-Acetyl-L-homoserine + Thiosulfate + Thioredoxin + H+ <=> L-Homocysteine + Sulfite + Thioredoxin disulfide + Acetate (R02026). Catalysed by O-acetylhomoserine (thiol)-lyase: CTC_01153.
* Imidazole-4-acetaldehyde <=> Imidazole-4-acetate. Imidazole-4-acetaldehyde + NAD+ + H2O <=> Imidazole-4-acetate + NADH + H+ (R04065, EC 1.2.1.3). Catalysed by aldehyde dehydrogenase (NAD+): ywdH.
* (S)-Lactaldehyde <=> Methylglyoxal. (S)-Lactaldehyde + NAD+ <=> Methylglyoxal + NADH + H+ (R10715, EC 1.1.1.6). Catalysed by glycerol dehydrogenase: CTC_00596.
* Nicotinamide-beta-riboside <=> Nicotinamide. Nicotinamide-beta-riboside + Orthophosphate <=> Nicotinamide + alpha-D-Ribose 1-phosphate (R02294, EC 2.4.2.1). Catalysed by purine-nucleoside phosphorylase: CTC_01531; purine-nucleoside phosphorylase: CTC_01388.
* Nicotinamide-beta-riboside <=> Nicotinamide D-ribonucleotide. Nicotinamide D-ribonucleotide + H2O <=> Nicotinamide-beta-riboside + Orthophosphate (R02323, EC 3.1.3.5). Catalysed by 5'/3'-nucleotidase: CTC_00147; 5'-nucleotidase / UDP-sugar diphosphatase: CTC_01995.
* Nicotinamide D-ribonucleotide <=> NAD+. NAD+ + H2O <=> AMP + Nicotinamide D-ribonucleotide (R00103, EC 3.6.1.22). Catalysed by NAD+ diphosphatase: CTC_00069.
* Nicotinamide D-ribonucleotide <=> NAD+. ATP + Nicotinamide D-ribonucleotide <=> Diphosphate + NAD+ (R00137, EC 2.7.7.18). Catalysed by nicotinate-nucleotide adenylyltransferase: CTC_02055.
* Deoxycytidine <=> Deoxyuridine. Deoxycytidine + H2O <=> Deoxyuridine + Ammonia (R02485, EC 3.5.4.5). Catalysed by cytidine deaminase: CTC_02019.
* Deoxyuridine <=> dUMP. ATP + Deoxyuridine <=> ADP + dUMP (R02099, EC 2.7.1.21). Catalysed by thymidine kinase: CTC_00298.
* Deoxyuridine <=> dUMP. dUMP + H2O <=> Deoxyuridine + Orthophosphate (R02102, EC 3.1.3.5). Catalysed by 5'/3'-nucleotidase: CTC_00147; 5'-nucleotidase / UDP-sugar diphosphatase: CTC_01995.
* Deoxyuridine <=> Uracil. Deoxyuridine + Orthophosphate <=> Uracil + 2-Deoxy-D-ribose 1-phosphate (R02484, EC 2.4.2.2, 2.4.2.1). Catalysed by pyrimidine-nucleoside phosphorylase: CTC_01993; purine-nucleoside phosphorylase: CTC_01531; purine-nucleoside phosphorylase: CTC_01388.
* beta-D-Fructose 6-phosphate <=> alpha-D-Glucose 6-phosphate. alpha-D-Glucose 6-phosphate <=> beta-D-Fructose 6-phosphate (R02740, EC 5.3.1.9). Catalysed by glucose-6-phosphate isomerase: CTC_02404.
* 2-Deoxy-D-ribose 1-phosphate <=> 2-Deoxy-D-ribose 5-phosphate (R02749, EC 5.4.2.7). Catalysed by phosphopentomutase: CTC_01389.
* 2-Deoxy-D-ribose 5-phosphate <=> D-Glyceraldehyde 3-phosphate. 2-Deoxy-D-ribose 5-phosphate <=> D-Glyceraldehyde 3-phosphate + Acetaldehyde (R01066, EC 4.1.2.4). Catalysed by deoxyribose-phosphate aldolase: CTC_01994.
* 2-Deoxy-D-ribose 5-phosphate <=> Deoxyribose. 2-Deoxy-D-ribose 5-phosphate + ADP <=> Deoxyribose + ATP (R02750, EC 2.7.1.15). Catalysed by ribokinase: CTC_00909, CTC_02352.
* 3-Oxoacyl-[acyl-carrier protein] <=> (3R)-3-Hydroxyacyl-[acyl-carrier protein]. (3R)-3-Hydroxyacyl-[acyl-carrier protein] + NADP+ <=> 3-Oxoacyl-[acyl-carrier protein] + NADPH + H+ (R02767, EC 1.1.1.100). Catalysed by 3-oxoacyl-[acyl-carrier protein] reductase: CTC_00130, CTC_00798.
* (3R)-3-Hydroxyacyl-[acyl-carrier protein] <=> trans-2,3-Dehydroacyl-[acyl-carrier protein]. (3R)-3-Hydroxyacyl-[acyl-carrier protein] <=> trans-2,3-Dehydroacyl-[acyl-carrier protein] + H2O (R10208, EC 4.2.1.59). Catalysed by 3-hydroxyacyl-[acyl-carrier-protein] dehydratase: CTC_00133.
* UDP-N-acetylmuramoyl-L-alanine <=> UDP-N-acetylmuramoyl-L-alanyl-D-glutamate. ATP + UDP-N-acetylmuramoyl-L-alanine + D-Glutamate <=> ADP + Orthophosphate + UDP-N-acetylmuramoyl-L-alanyl-D-glutamate (R02783, EC 6.3.2.9). Catalysed by UDP-N-acetylmuramoylalanine--D-glutamate ligase: CTC_00213.
* UDP-N-acetylmuramoyl-L-alanyl-gamma-D-glutamyl-L-lysine <=> UDPMurNAc(oyl-L-Ala-D-gamma-Glu-L-Lys-D-Ala-D-Ala). ATP + UDP-N-acetylmuramoyl-L-alanyl-gamma-D-glutamyl-L-lysine + D-Alanyl-D-alanine <=> ADP + Orthophosphate + UDPMurNAc(oyl-L-Ala-D-gamma-Glu-L-Lys-D-Ala-D-Ala) (R04573, EC 6.3.2.10). Catalysed by UDP-N-acetylmuramoyl-tripeptide--D-alanyl-D-alanine ligase: CTC_01631.
* UDPMurNAc(oyl-L-Ala-D-gamma-Glu-L-Lys-D-Ala-D-Ala) <=> MurAc(oyl-L-Ala-D-gamma-Glu-L-Lys-D-Ala-D-Ala)-diphospho-undecaprenol. UDPMurNAc(oyl-L-Ala-D-gamma-Glu-L-Lys-D-Ala-D-Ala) + di-trans,poly-cis-Undecaprenyl phosphate <=> UMP + MurAc(oyl-L-Ala-D-gamma-Glu-L-Lys-D-Ala-D-Ala)-diphospho-undecaprenol (R05629, EC 2.7.8.13). Catalysed by phospho-N-acetylmuramoyl-pentapeptide-transferase: CTC_01630.
* MurAc(oyl-L-Ala-D-gamma-Glu-L-Lys-D-Ala-D-Ala)-diphospho-undecaprenol <=> Undecaprenyl-diphospho-N-acetylmuramoyl-(N-acetylglucosamine)-L-alanyl-gamma-D-glutamyl-L-lysyl-D-alanyl-D-alanine. MurAc(oyl-L-Ala-D-gamma-Glu-L-Lys-D-Ala-D-Ala)-diphospho-undecaprenol + UDP-N-acetyl-alpha-D-glucosamine <=> Undecaprenyl-diphospho-N-acetylmuramoyl-(N-acetylglucosamine)-L-alanyl-gamma-D-glutamyl-L-lysyl-D-alanyl-D-alanine + UDP (R05662, EC 2.4.1.227). Catalysed by UDP-N-acetylglucosamine--N-acetylmuramyl-(pentapeptide) pyrophosphoryl-undecaprenol N-acetylglucosamine transferase: CTC_01743.
* Undecaprenyl-diphospho-N-acetylmuramoyl-(N-acetylglucosamine)-L-alanyl-gamma-D-glutamyl-L-lysyl-D-alanyl-D-alanine <=> Undecaprenyl-diphospho-N-acetylmuramoyl-(N-acetylglucosamine)-L-alanyl-D-isoglutaminyl-L-lysyl-D-alanyl-D-alanine. ATP + Undecaprenyl-diphospho-N-acetylmuramoyl-(N-acetylglucosamine)-L-alanyl-gamma-D-glutamyl-L-lysyl-D-alanyl-D-alanine + Ammonia <=> ADP + Orthophosphate + Undecaprenyl-diphospho-N-acetylmuramoyl-(N-acetylglucosamine)-L-alanyl-D-isoglutaminyl-L-lysyl-D-alanyl-D-alanine (R05030, EC 6.3.5.13). Catalysed by lipid II isoglutaminyl synthase (glutamine-hydrolysing): CTC_00540; lipid II isoglutaminyl synthase (glutamine-hydrolysing): CTC_00541.
* XTP <=> Xanthosine 5'-phosphate. XTP + H2O <=> Xanthosine 5'-phosphate + Diphosphate (R02720, EC 3.6.1.66). Catalysed by XTP/dITP diphosphohydrolase: CTC_02388.
* Pantetheine <=> Pantetheine 4'-phosphate. ATP + Pantetheine <=> ADP + Pantetheine 4'-phosphate (R02971, EC 2.7.1.33). Catalysed by type III pantothenate kinase: CTC_00207.
* 3-Mercaptolactate <=> Mercaptopyruvate. 3-Mercaptolactate + NAD+ <=> Mercaptopyruvate + NADH + H+ (R03104, EC 1.1.1.27). Catalysed by L-lactate dehydrogenase: CTC_01998.
* UDP-N-acetylmuramoyl-L-alanine <=> UDP-N-acetylmuramate. ATP + UDP-N-acetylmuramate + L-Alanine <=> ADP + Orthophosphate + UDP-N-acetylmuramoyl-L-alanine (R03193, EC 6.3.2.8). Catalysed by UDP-N-acetylmuramate--alanine ligase: CTC_00185.
* 4-Trimethylammoniobutanal <=> 4-Trimethylammoniobutanoate. 4-Trimethylammoniobutanal + NAD+ + H2O <=> 4-Trimethylammoniobutanoate + NADH + H+ (R03283, EC 1.2.1.3). Catalysed by aldehyde dehydrogenase (NAD+): ywdH.
* 2',3'-Cyclic AMP <=> 3'-AMP. 2',3'-Cyclic AMP + H2O <=> 3'-AMP (R03537, EC 3.1.4.16). Catalysed by 2',3'-cyclic-nucleotide 2'-phosphodiesterase / 3'-nucleotidase: CTC_01991.
* 3'-AMP <=> Adenosine. 3'-AMP + H2O <=> Adenosine + Orthophosphate (R01562, EC 3.1.3.6). Catalysed by 2',3'-cyclic-nucleotide 2'-phosphodiesterase / 3'-nucleotidase: CTC_01991; 5'/3'-nucleotidase: CTC_00147.
* 2',3'-Cyclic UMP <=> 3'-UMP. 2',3'-Cyclic UMP + H2O <=> 3'-UMP (R03538, EC 3.1.4.16). Catalysed by 2',3'-cyclic-nucleotide 2'-phosphodiesterase / 3'-nucleotidase: CTC_01991.
* 3'-UMP <=> Uridine. 3'-UMP + H2O <=> Uridine + Orthophosphate (R01877, EC 3.1.3.6). Catalysed by 2',3'-cyclic-nucleotide 2'-phosphodiesterase / 3'-nucleotidase: CTC_01991; 5'/3'-nucleotidase: CTC_00147.
* Butanal <=> 1-Butanol. Butanal + NADH + H+ <=> 1-Butanol + NAD+ (R03544, EC 1.1.1.-). Catalysed by butanol dehydrogenase: CTC_00408.
* Butanal <=> 1-Butanol. Butanal + NADPH + H+ <=> 1-Butanol + NADP+ (R03545, EC 1.1.1.-). Catalysed by butanol dehydrogenase: CTC_00408.
* Carbamate <=> Carbamoyl phosphate. ATP + Carbamate <=> ADP + Carbamoyl phosphate (R01395, EC 2.7.2.2, 6.3.5.5). Catalysed by carbamate kinase: CTC_02524; carbamoyl-phosphate synthase large subunit: CTC_01706.
* D-Allose 6-phosphate <=> D-Allulose 6-phosphate (R09030, EC 5.3.1.6). Catalysed by ribose 5-phosphate isomerase B: CTC_00307.
* Glutaminyl-tRNA <=> L-Glutamyl-tRNA(Gln). Glutaminyl-tRNA + L-Glutamate + Orthophosphate + ADP <=> L-Glutamyl-tRNA(Gln) + L-Glutamine + ATP + H2O (R03905, EC 6.3.5.7). Catalysed by aspartyl-tRNA(Asn)/glutamyl-tRNA(Gln) amidotransferase subunit A: CTC_02393; aspartyl-tRNA(Asn)/glutamyl-tRNA(Gln) amidotransferase subunit B: CTC_02392.
* 2',3'-Cyclic CMP <=> 3'-CMP. 2',3'-Cyclic CMP + H2O <=> 3'-CMP (R03929, EC 3.1.4.16). Catalysed by 2',3'-cyclic-nucleotide 2'-phosphodiesterase / 3'-nucleotidase: CTC_01991.
* 3'-CMP <=> Cytidine. 3'-CMP + H2O <=> Cytidine + Orthophosphate (R02370, EC 3.1.3.6). Catalysed by 2',3'-cyclic-nucleotide 2'-phosphodiesterase / 3'-nucleotidase: CTC_01991; 5'/3'-nucleotidase: CTC_00147.
* 2-Aminoethylphosphonate <=> Phosphonoacetaldehyde. 2-Aminoethylphosphonate + Pyruvate <=> Phosphonoacetaldehyde + L-Alanine (R04152, EC 2.6.1.37). Catalysed by 2-aminoethylphosphonate-pyruvate transaminase: CTC_01700.
* 2-Methylbut-2-enoyl-CoA <=> (S)-2-Methylbutanoyl-CoA. (S)-2-Methylbutanoyl-CoA + Acceptor <=> 2-Methylbut-2-enoyl-CoA + Reduced acceptor (R03172, EC 1.3.8.1). Catalysed by butyryl-CoA dehydrogenase: CTC_00477, CTC_00710, CTC_01387, CTC_02081, CTC_02426.
* O-1-Alk-1-enyl-2-acyl-sn-glycero-3-phosphoethanolamine <=> 1-Alkenyl-2-acylglycerol. O-1-Alk-1-enyl-2-acyl-sn-glycero-3-phosphoethanolamine + H2O <=> 1-Alkenyl-2-acylglycerol + Ethanolamine phosphate (R07381, EC 3.1.4.3). Catalysed by phospholipase C: CTC_00990.
* 5-Hydroxyindoleacetaldehyde <=> 5-Hydroxyindoleacetate. 5-Hydroxyindoleacetaldehyde + NAD+ + H2O <=> 5-Hydroxyindoleacetate + H+ + NADH (R04903, EC 1.2.1.3). Catalysed by aldehyde dehydrogenase (NAD+): ywdH.
* L-Selenocystathionine <=> Selenohomocysteine. L-Selenocystathionine + H2O <=> Selenohomocysteine + Ammonia + Pyruvate (R04941, EC 4.4.1.13). Catalysed by cysteine-S-conjugate beta-lyase: CTC_00825.
* Selenohomocysteine <=> L-Selenomethionine. Selenohomocysteine + 5-Methyltetrahydropteroyltri-L-glutamate <=> L-Selenomethionine + Tetrahydropteroyltri-L-glutamate (R09365, EC 2.1.1.13). Catalysed by 5-methyltetrahydrofolate--homocysteine methyltransferase: CTC_01806.
* L-Selenomethionine <=> Methaneselenol. L-Selenomethionine + H2O <=> Methaneselenol + Ammonia + 2-Oxobutanoate (R04770, EC 4.4.1.11). Catalysed by methionine-gamma-lyase: CTC_02530.
* L-Selenomethionine <=> Selenomethionyl-tRNA(Met). ATP + L-Selenomethionine + tRNA(Met) <=> AMP + Diphosphate + Selenomethionyl-tRNA(Met) (R04773, EC 6.1.1.10). Catalysed by methionyl-tRNA synthetase: CTC_00243.
* 2',3'-Cyclic GMP <=> Guanosine 3'-phosphate. 2',3'-Cyclic GMP + H2O <=> Guanosine 3'-phosphate (R05135, EC 3.1.4.16). Catalysed by 2',3'-cyclic-nucleotide 2'-phosphodiesterase / 3'-nucleotidase: CTC_01991.
* Guanosine 3'-phosphate <=> Guanosine. Guanosine 3'-phosphate + H2O <=> Guanosine + Orthophosphate (R02148, EC 3.1.3.6). Catalysed by 2',3'-cyclic-nucleotide 2'-phosphodiesterase / 3'-nucleotidase: CTC_01991; 5'/3'-nucleotidase: CTC_00147.
* trans-3-Chloroacrylic acid <=> trans-3-Chloroallyl aldehyde. trans-3-Chloroallyl aldehyde + H2O <=> trans-3-Chloroacrylic acid + 2 H+ (R05237, EC 1.2.1.3). Catalysed by aldehyde dehydrogenase (NAD+): ywdH.
* trans-3-Chloroallyl aldehyde <=> trans-3-Chloro-2-propene-1-ol. trans-3-Chloro-2-propene-1-ol + NAD+ <=> trans-3-Chloroallyl aldehyde + NADH + H+ (R05233, EC 1.1.1.1). Catalysed by acetaldehyde dehydrogenase / alcohol dehydrogenase: CTC_01366.
* cis-3-Chloroacrylic acid <=> cis-3-Chloroallyl aldehyde. cis-3-Chloroallyl aldehyde + H2O <=> cis-3-Chloroacrylic acid + 2 H+ (R05238, EC 1.2.1.3). Catalysed by aldehyde dehydrogenase (NAD+): ywdH.
* cis-3-Chloroallyl aldehyde <=> cis-3-Chloro-2-propene-1-ol. cis-3-Chloro-2-propene-1-ol + NAD+ <=> cis-3-Chloroallyl aldehyde + NADH + H+ (R05234, EC 1.1.1.1). Catalysed by acetaldehyde dehydrogenase / alcohol dehydrogenase: CTC_01366.
* Chloroacetic acid <=> Chloroacetaldehyde. Chloroacetaldehyde + NAD+ + H2O <=> Chloroacetic acid + NADH + H+ (R05286, EC 1.2.1.3). Catalysed by aldehyde dehydrogenase (NAD+): ywdH.
* Chloroacetic acid <=> Glycolate. Chloroacetic acid + H2O <=> Glycolate + Hydrochloric acid (R05287, EC 3.8.1.2). Catalysed by 2-haloacid dehalogenase: CTC_01925.
* Cobalt-precorrin 3 <=> Cobalt-precorrin 4. Cobalt-precorrin 3 + S-Adenosyl-L-methionine <=> Cobalt-precorrin 4 + S-Adenosyl-L-homocysteine (R05809, EC 2.1.1.131). Catalysed by precorrin-3B C17-methyltransferase / cobalt-factor III methyltransferase: CTC_00739.
* L-Allothreonine <=> Glycine. L-Allothreonine <=> Glycine + Acetaldehyde (R06171, EC 4.1.2.48). Catalysed by threonine aldolase: CTC_01037.
* (R)-Lipoate <=> Lipoyl-AMP. ATP + (R)-Lipoate <=> Diphosphate + Lipoyl-AMP (R07770, EC 6.3.1.20). Catalysed by lipoate---protein ligase: CTC_02045.
* 1D-chiro-Inositol <=> 1-Keto-D-chiro-inositol. 1D-chiro-Inositol + NAD+ <=> 1-Keto-D-chiro-inositol + NADH + H+ (R09951, EC 1.1.1.369). Catalysed by myo-inositol 2-dehydrogenase / D-chiro-inositol 1-dehydrogenase: CTC_00511, CTC_00513.
* Propane-1,2-diol <=> Hydroxyacetone. Propane-1,2-diol + NAD+ <=> Hydroxyacetone + NADH + H+ (R10717, EC 1.1.1.6). Catalysed by glycerol dehydrogenase: CTC_00596.
* (S)-2-Aminobutanoate <=> 2-Oxobutanoate. (S)-2-Aminobutanoate + 2-Oxoglutarate <=> 2-Oxobutanoate + L-Glutamate (R10991, EC 2.6.1.42). Catalysed by branched-chain amino acid aminotransferase: CTC_01738.
* (R)-Lipoate <=> Enzyme N6-(lipoyl)lysine. ATP + (R)-Lipoate + [Lipoyl-carrier protein]-L-lysine <=> Protein N6-(lipoyl)lysine + AMP + Diphosphate (R11143, EC 6.3.1.20). Catalysed by lipoate---protein ligase: CTC_02045.
* Acyl-[acyl-carrier protein] <=> Acyl phosphate. Acyl-[acyl-carrier protein] + Orthophosphate <=> Acyl phosphate + Acyl-carrier protein (R12240, EC 2.3.1.274). Catalysed by phosphate acyltransferase: plsX (CTC_01242).
* (R)-Lipoate <=> Lipoylprotein. ATP + (R)-Lipoate + Glycine cleavage system H <=> Lipoylprotein + AMP + Diphosphate (R12433, EC 6.3.1.20). Catalysed by lipoate---protein ligase: CTC_02045.
* Dihydrolipoate <=> Dihydrolipoyl-AMP. ATP + Dihydrolipoate <=> Dihydrolipoyl-AMP + Diphosphate (R12434). Catalysed by lipoate---protein ligase: CTC_02045.
* Acyl-[acyl-carrier protein] + Malonyl-[acyl-carrier protein] <=> 3-Oxoacyl-[acyl-carrier protein] + CO2 + Acyl-carrier protein (R02768, EC 2.3.1.179). Catalysed by 3-oxoacyl-[acyl-carrier-protein] synthase II: CTC_00131.

[Other genes on the map]
* CTC_00993: V-type sodium ATP synthase subunit G [K02107]
* CTC_00999: V-type sodium ATP synthase subunit A [K02117; EC 7.1.2.2, 7.2.2.1]
* CTC_02328: V-type sodium ATP synthase subunit A [K02117; EC 7.1.2.2, 7.2.2.1]
* CTC_01000: V-type sodium ATP synthase subunit B [K02118]
* CTC_02327: V-type sodium ATP synthase subunit B [K02118]
* CTC_00997: V-type sodium ATP synthase subunit C [K02119]
* CTC_02332: V-type sodium ATP synthase subunit C [K02119]
* CTC_01001: V-type sodium ATP synthase subunit D [K02120]
* CTC_02326: V-type sodium ATP synthase subunit D [K02120]
* CTC_00996: V-type sodium ATP synthase subunit E [K02121]
* CTC_02329: hypothetical protein [K02121]
* CTC_00998: V-type sodium ATP synthase subunit G [K02122]
* CTC_00994: V-type sodium ATP synthase subunit I [K02123]
* CTC_02331: V-type sodium ATP synthase subunit I [K02123]
* CTC_00995: V-type sodium ATP synthase subunit K [K02124]
* CTC_02330: putative ATPase related protein [K02124]
* CTC_00903: hypothetical protein [K02431; EC 5.1.3.29]
* CTC_02631: glucosamine-6-phosphate isomerase [K02564; EC 3.5.99.6]
* CTC_02500: penicillin-binding protein [K05364]
* CTC_02242: multimodular transpeptidase-transglycosylase [K05366; EC 2.4.99.28, 3.4.16.4]
* CTC_02071: penicillin-binding protein 2 [K05515; EC 3.4.16.4]
* CTC_00981: D-alanyl-D-alanine carboxypeptidase [K07258; EC 3.4.16.4]
* CTC_01525: D-alanyl-D-alanine carboxypeptidase [K07258; EC 3.4.16.4]
* CTC_01530: D-alanyl-D-alanine carboxypeptidase [K07258; EC 3.4.16.4]
* CTC_02051: D-alanyl-D-alanine carboxypeptidase [K07258; EC 3.4.16.4]
* CTC_01633: stage V sporulation protein D [K08384]

[Modules complete in this genome]
* Lysine biosynthesis, DAP dehydrogenase pathway, aspartate => lysine (M00526)
* Cysteine biosynthesis, serine => cysteine (M00021)
* Pyrimidine degradation, uracil => beta-alanine, thymine => 3-aminoisobutanoate (M00046)
* Histidine degradation, histidine => N-formiminoglutamate => glutamate (M00045)
* Glycolysis, core module involving three-carbon compounds (M00002)
* PRPP biosynthesis, ribose-5P => PRPP (M00005)
* Glycolysis (Embden-Meyerhof pathway), glucose => pyruvate (M00001)
* Pentose phosphate pathway, non-oxidative phase, fructose-6P => ribose-5P (M00007)
* Proline biosynthesis, glutamate => proline (M00015)
* Threonine biosynthesis, aspartate => homoserine => threonine (M00018)
* Coenzyme A biosynthesis, pantothenate => CoA (M00120)
* Cobalamin biosynthesis, cobyrinate a,c-diamide => cobalamin (M00122)
* UDP-Glc biosynthesis, Glc => UDP-Glc (M00549)
* UDP-Gal biosynthesis, Gal => UDP-Gal (M00554)
* V/A-type ATPase, prokaryotes (M00159)
* Phosphate acetyltransferase-acetate kinase pathway, acetyl-CoA => acetate (M00579)
* Fatty acid biosynthesis, elongation (M00083)
* Pyruvate oxidation, pyruvate => acetyl-CoA (M00307)
* Phosphatidylethanolamine (PE) biosynthesis, PA => PS => PE (M00093)
* UDP-GlcNAc biosynthesis, prokaryotes, Fru-6P => UDP-GlcNAc (M00909)
* Thiamine salvage pathway, HMP/HET => TMP (M00899)
* UDP-MurNAc biosynthesis, Fru-6P => UDP-MurNAc (M00995)
* GDP-Man biosynthesis, Fru-6P => GDP-Man (M01000)
